A KEGG organism pathway
Organism: Streptococcus suis JS14 (serotype 14) (Prokaryotes > Bacteria > Bacilli > Streptococcus)
The steps and any description are KEGG's general ones. This genome's genes are matched to them by orthology.

## Reaction sequence 1
1) Pyruvate => (S)-2-Acetolactate. (S)-2-Acetolactate + CO2 <=> 2 Pyruvate (R00226, EC 2.2.1.6). Catalysed by acetolactate synthase I/II/III large subunit: SSUJS14_1845; acetolactate synthase I/III small subunit: ilvH (SSUJS14_1844).
2) (S)-2-Acetolactate <=> 3-Hydroxy-3-methyl-2-oxobutanoic acid (R05071, EC 1.1.1.86). Catalysed by ketol-acid reductoisomerase: SSUJS14_1843.
3) 3-Hydroxy-3-methyl-2-oxobutanoic acid => (R)-2,3-Dihydroxy-3-methylbutanoate. (R)-2,3-Dihydroxy-3-methylbutanoate + NADP+ <=> 3-Hydroxy-3-methyl-2-oxobutanoic acid + NADPH + H+ (R04440, EC 1.1.1.86). Catalysed by ketol-acid reductoisomerase: SSUJS14_1843.
* Alternative to steps 2-3: (S)-2-Acetolactate => (R)-2,3-Dihydroxy-3-methylbutanoate. (R)-2,3-Dihydroxy-3-methylbutanoate + NADP+ <=> (S)-2-Acetolactate + NADPH + H+ (R04439, EC 1.1.1.86). Catalysed by ketol-acid reductoisomerase: SSUJS14_1843.
4) (R)-2,3-Dihydroxy-3-methylbutanoate => 3-Methyl-2-oxobutanoic acid. (R)-2,3-Dihydroxy-3-methylbutanoate <=> 3-Methyl-2-oxobutanoic acid + H2O (R04441, EC 4.2.1.9). Catalysed by dihydroxy-acid dehydratase: SSUJS14_1850.
5) 3-Methyl-2-oxobutanoic acid <=> L-Valine. L-Valine + 2-Oxoglutarate <=> 3-Methyl-2-oxobutanoic acid + L-Glutamate (R01214, EC 2.6.1.42). Catalysed by branched-chain amino acid aminotransferase: SSUJS14_0855.
6) New starting compound: 2-Oxobutanoate => (S)-2-Aceto-2-hydroxybutanoate. Pyruvate + 2-Oxobutanoate <=> (S)-2-Aceto-2-hydroxybutanoate + CO2 (R08648, EC 2.2.1.6). Catalysed by acetolactate synthase I/II/III large subunit: SSUJS14_1845; acetolactate synthase I/III small subunit: ilvH.
7) (S)-2-Aceto-2-hydroxybutanoate <=> (R)-3-Hydroxy-3-methyl-2-oxopentanoate (R05069, EC 1.1.1.86). Catalysed by ketol-acid reductoisomerase: SSUJS14_1843.
8) (R)-3-Hydroxy-3-methyl-2-oxopentanoate => (R)-2,3-Dihydroxy-3-methylpentanoate. (R)-2,3-Dihydroxy-3-methylpentanoate + NADP+ <=> (R)-3-Hydroxy-3-methyl-2-oxopentanoate + NADPH + H+ (R05068, EC 1.1.1.86). Catalysed by ketol-acid reductoisomerase: SSUJS14_1843.
9) (R)-2,3-Dihydroxy-3-methylpentanoate => (S)-3-Methyl-2-oxopentanoic acid. (R)-2,3-Dihydroxy-3-methylpentanoate <=> (S)-3-Methyl-2-oxopentanoic acid + H2O (R05070, EC 4.2.1.9). Catalysed by dihydroxy-acid dehydratase: SSUJS14_1850.
10) (S)-3-Methyl-2-oxopentanoic acid <=> L-Isoleucine. L-Isoleucine + 2-Oxoglutarate <=> (S)-3-Methyl-2-oxopentanoic acid + L-Glutamate (R02199, EC 2.6.1.42). Catalysed by branched-chain amino acid aminotransferase: SSUJS14_0855.

## Reaction sequence 2 (genes listed for only part of it)
1) L-Aspartate => 4-Phospho-L-aspartate. ATP + L-Aspartate <=> ADP + 4-Phospho-L-aspartate (R00480, EC 2.7.2.4). Catalysed by aspartate kinase: SSUJS14_1770.
2) 4-Phospho-L-aspartate => L-Aspartate 4-semialdehyde. L-Aspartate 4-semialdehyde + Orthophosphate + NADP+ <=> 4-Phospho-L-aspartate + NADPH + H+ (R02291, EC 1.2.1.11). Catalysed by aspartate-semialdehyde dehydrogenase: SSUJS14_0805.
3) L-Aspartate 4-semialdehyde => L-Homoserine. L-Homoserine + NAD+ <=> L-Aspartate 4-semialdehyde + NADH + H+ (R01773, EC 1.1.1.3). Catalysed by homoserine dehydrogenase: hom (SSUJS14_0884). Alternatively: L-Homoserine + NADP+ <=> L-Aspartate 4-semialdehyde + NADPH + H+ (R01775, EC 1.1.1.3). Catalysed by homoserine dehydrogenase: hom.
4) L-Homoserine => O-Succinyl-L-homoserine. Succinyl-CoA + L-Homoserine <=> CoA + O-Succinyl-L-homoserine (R01777, EC 2.3.1.46). Catalysed by homoserine O-succinyltransferase/O-acetyltransferase: SSUJS14_1268.
5) O-Succinyl-L-homoserine => L-Cystathionine. O-Succinyl-L-homoserine + L-Cysteine <=> L-Cystathionine + Succinate (R03260, EC 2.5.1.48). Catalysed by cystathionine gamma-synthase: SSUJS14_1528.
6) From the product of step 3: L-Homoserine => O-Phospho-L-homoserine. ATP + L-Homoserine <=> ADP + O-Phospho-L-homoserine (R01771, EC 2.7.1.39). Catalysed by homoserine kinase: SSUJS14_0885.
7) O-Phospho-L-homoserine => L-Cystathionine. Reaction R13363. No gene is listed for this step.
8) L-Cystathionine => L-Homocysteine. L-Cystathionine + H2O <=> L-Homocysteine + Ammonia + Pyruvate (R01286, EC 4.4.1.13). Catalysed by cysteine-S-conjugate beta-lyase: SSUJS14_1527.
9) L-Homocysteine => L-Methionine. 5-Methyltetrahydropteroyltri-L-glutamate + L-Homocysteine <=> Tetrahydropteroyltri-L-glutamate + L-Methionine (R04405, EC 2.1.1.14). Catalysed by 5-methyltetrahydropteroyltriglutamate--homocysteine methyltransferase: SSUJS14_1738.

## Reaction sequence 3
1) Glycerone phosphate <=> D-Glyceraldehyde 3-phosphate. D-Glyceraldehyde 3-phosphate <=> Glycerone phosphate (R01015, EC 5.3.1.1). Catalysed by triosephosphate isomerase (TIM): tpiA (SSUJS14_0495).
2) D-Glyceraldehyde 3-phosphate <=> 3-Phospho-D-glyceroyl phosphate. D-Glyceraldehyde 3-phosphate + Orthophosphate + NAD+ <=> 3-Phospho-D-glyceroyl phosphate + NADH + H+ (R01061, EC 1.2.1.12). Catalysed by glyceraldehyde 3-phosphate dehydrogenase (phosphorylating): plr (SSUJS14_0153).
3) 3-Phospho-D-glyceroyl phosphate <=> 3-Phospho-D-glycerate. ATP + 3-Phospho-D-glycerate <=> ADP + 3-Phospho-D-glyceroyl phosphate (R01512, EC 2.7.2.3). Catalysed by phosphoglycerate kinase: pgk (SSUJS14_0154).
4) 3-Phospho-D-glycerate <=> 2-Phospho-D-glycerate. 2-Phospho-D-glycerate <=> 3-Phospho-D-glycerate (R01518, EC 5.4.2.11). Catalysed by 2,3-bisphosphoglycerate-dependent phosphoglycerate mutase: gpmA (SSUJS14_1610).
5) 2-Phospho-D-glycerate <=> Phosphoenolpyruvate. 2-Phospho-D-glycerate <=> Phosphoenolpyruvate + H2O (R00658, EC 4.2.1.11). Catalysed by enolase 1/2/3: eno (SSUJS14_1470).
6) Phosphoenolpyruvate => Pyruvate. ATP + Pyruvate <=> ADP + Phosphoenolpyruvate (R00200, EC 2.7.1.40). Catalysed by pyruvate kinase: SSUJS14_0507.

## Reaction sequence 4
1) D-Fructose 6-phosphate + D-Glyceraldehyde 3-phosphate <=> D-Erythrose 4-phosphate + D-Xylulose 5-phosphate (R01067, EC 2.2.1.1). Catalysed by transketolase: SSUJS14_0186, SSUJS14_0187, SSUJS14_2009.
2) D-Erythrose 4-phosphate + D-Fructose 6-phosphate <=> Sedoheptulose 7-phosphate + D-Glyceraldehyde 3-phosphate. Sedoheptulose 7-phosphate + D-Glyceraldehyde 3-phosphate <=> D-Erythrose 4-phosphate + D-Fructose 6-phosphate (R08575, EC 2.2.1.2). Catalysed by transaldolase: SSUJS14_0802.
3) Sedoheptulose 7-phosphate + D-Glyceraldehyde 3-phosphate <=> D-Ribose 5-phosphate + D-Xylulose 5-phosphate (R01641, EC 2.2.1.1). Catalysed by transketolase: SSUJS14_0186, SSUJS14_0187, SSUJS14_2009.
4) D-Xylulose 5-phosphate <=> D-Ribulose 5-phosphate. D-Ribulose 5-phosphate <=> D-Xylulose 5-phosphate (R01529, EC 5.1.3.1). Catalysed by ribulose-phosphate 3-epimerase: SSUJS14_1954.
5) D-Ribulose 5-phosphate <=> D-Ribose 5-phosphate. D-Ribose 5-phosphate <=> D-Ribulose 5-phosphate (R01056, EC 5.3.1.6). Catalysed by ribose 5-phosphate isomerase A: SSUJS14_1419.

## Reaction sequence 5
1) 3-Phospho-D-glycerate <=> 3-Phosphonooxypyruvate. 3-Phospho-D-glycerate + NAD+ <=> 3-Phosphonooxypyruvate + NADH + H+ (R01513, EC 1.1.1.95). Catalysed by D-3-phosphoglycerate dehydrogenase / 2-oxoglutarate reductase: SSUJS14_0756.
2) 3-Phosphonooxypyruvate <=> O-Phospho-L-serine. O-Phospho-L-serine + 2-Oxoglutarate <=> 3-Phosphonooxypyruvate + L-Glutamate (R04173, EC 2.6.1.52). Catalysed by phosphoserine aminotransferase: SSUJS14_0754.
3) O-Phospho-L-serine => L-Serine. O-Phospho-L-serine + H2O <=> L-Serine + Orthophosphate (R00582, EC 3.1.3.3). Catalysed by phosphoserine phosphatase: SSUJS14_1477.

## Reaction sequence 6
1) Oxaloacetate + Acetyl-CoA => Citrate. Citrate + CoA <=> Acetyl-CoA + H2O + Oxaloacetate (R00351, EC 2.3.3.5). Catalysed by 2-methylcitrate synthase: SSUJS14_1169.
2) Citrate => Isocitrate. Citrate <=> cis-Aconitate + H2O (R01325, EC 4.2.1.3). Catalysed by aconitate hydratase A / 2-methylisocitrate dehydratase: SSUJS14_1170. Then: Isocitrate <=> cis-Aconitate + H2O (R01900, EC 4.2.1.3). Catalysed by aconitate hydratase A / 2-methylisocitrate dehydratase: SSUJS14_1170. Alternatively: Citrate <=> Isocitrate (R01324, EC 4.2.1.3). Catalysed by aconitate hydratase A / 2-methylisocitrate dehydratase: SSUJS14_1170.
3) Isocitrate => 2-Oxoglutarate. Isocitrate + NADP+ <=> Oxalosuccinate + NADPH + H+ (R01899, EC 1.1.1.42). Catalysed by isocitrate dehydrogenase: SSUJS14_1168. Then: Oxalosuccinate <=> 2-Oxoglutarate + CO2 (R00268, EC 1.1.1.42). Catalysed by isocitrate dehydrogenase: SSUJS14_1168. Alternatively: Isocitrate + NADP+ <=> 2-Oxoglutarate + CO2 + NADPH + H+ (R00267, EC 1.1.1.42). Catalysed by isocitrate dehydrogenase: SSUJS14_1168.

## Reaction sequence 7
1) L-Glutamate => L-Glutamyl 5-phosphate. ATP + L-Glutamate <=> ADP + L-Glutamyl 5-phosphate (R00239, EC 2.7.2.11). Catalysed by glutamate 5-kinase: SSUJS14_0519.
2) L-Glutamyl 5-phosphate => L-Glutamate 5-semialdehyde. L-Glutamate 5-semialdehyde + Orthophosphate + NADP+ <=> L-Glutamyl 5-phosphate + NADPH + H+ (R03313, EC 1.2.1.41). Catalysed by glutamate-5-semialdehyde dehydrogenase: proA (SSUJS14_0520).
3) L-Glutamate 5-semialdehyde => (S)-1-Pyrroline-5-carboxylate. L-Glutamate 5-semialdehyde <=> (S)-1-Pyrroline-5-carboxylate + H2O (R03314). Non-enzymatic.
4) (S)-1-Pyrroline-5-carboxylate => L-Proline. L-Proline + NADP+ <=> (S)-1-Pyrroline-5-carboxylate + NADPH + H+ (R01251, EC 1.5.1.2). Catalysed by pyrroline-5-carboxylate reductase: SSUJS14_0521.

## Reaction sequence 8
1) Carbamoyl phosphate + L-Ornithine => L-Citrulline. Carbamoyl phosphate + L-Ornithine <=> Orthophosphate + L-Citrulline (R01398, EC 2.1.3.3). Catalysed by ornithine carbamoyltransferase: SSUJS14_0716.
2) L-Citrulline + L-Aspartate => N-(L-Arginino)succinate. ATP + L-Citrulline + L-Aspartate <=> AMP + Diphosphate + N-(L-Arginino)succinate (R01954, EC 6.3.4.5). Catalysed by argininosuccinate synthase: SSUJS14_1978.
3) N-(L-Arginino)succinate => L-Arginine + Fumarate. N-(L-Arginino)succinate <=> Fumarate + L-Arginine (R01086, EC 4.3.2.1). Catalysed by argininosuccinate lyase: SSUJS14_1977.

## Reaction sequence 9
1) L-Serine => O-Acetyl-L-serine. L-Serine + Acetyl-CoA <=> O-Acetyl-L-serine + CoA (R00586, EC 2.3.1.30). Catalysed by serine O-acetyltransferase: SSUJS14_1885.
2) O-Acetyl-L-serine + Hydrogen sulfide => L-Cysteine. O-Acetyl-L-serine + Hydrogen sulfide <=> L-Cysteine + Acetate (R00897, EC 2.5.1.47). Catalysed by cysteine synthase: cysM (SSUJS14_0402).

## Reaction sequence 10 (genes listed for only part of it)
1) Phosphoenolpyruvate + D-Erythrose 4-phosphate => 2-Dehydro-3-deoxy-D-arabino-heptonate 7-phosphate. Phosphoenolpyruvate + D-Erythrose 4-phosphate + H2O <=> 2-Dehydro-3-deoxy-D-arabino-heptonate 7-phosphate + Orthophosphate (R01826, EC 2.5.1.54). Catalysed by 3-deoxy-7-phosphoheptulonate synthase: SSUJS14_1216, SSUJS14_1217.
2) 2-Dehydro-3-deoxy-D-arabino-heptonate 7-phosphate => 3-Dehydroquinate. 2-Dehydro-3-deoxy-D-arabino-heptonate 7-phosphate <=> 3-Dehydroquinate + Orthophosphate (R03083, EC 4.2.3.4). Catalysed by 3-dehydroquinate synthase: aroB (SSUJS14_1219).
3) 3-Dehydroquinate => 3-Dehydroshikimate. 3-Dehydroquinate <=> 3-Dehydroshikimate + H2O (R03084, EC 4.2.1.10). Catalysed by 3-dehydroquinate dehydratase I: aroD (SSUJS14_1230).
4) 3-Dehydroshikimate => Shikimate. Reaction R02413. No gene is listed for this step.
5) Shikimate => Shikimate 3-phosphate. ATP + Shikimate <=> ADP + Shikimate 3-phosphate (R02412, EC 2.7.1.71). Catalysed by shikimate kinase: aroK (SSUJS14_0562).
6) Shikimate 3-phosphate => 5-O-(1-Carboxyvinyl)-3-phosphoshikimate. Phosphoenolpyruvate + Shikimate 3-phosphate <=> Orthophosphate + 5-O-(1-Carboxyvinyl)-3-phosphoshikimate (R03460, EC 2.5.1.19). Catalysed by 3-phosphoshikimate 1-carboxyvinyltransferase: aroA (SSUJS14_0561).
7) 5-O-(1-Carboxyvinyl)-3-phosphoshikimate => Chorismate. 5-O-(1-Carboxyvinyl)-3-phosphoshikimate <=> Chorismate + Orthophosphate (R01714, EC 4.2.3.5). Catalysed by chorismate synthase: SSUJS14_1229.

## Reaction sequence 11 (genes listed for only part of it)
1) L-Aspartate => 4-Phospho-L-aspartate. Reaction R00480 (SSUJS14_1770), as in step 1 of reaction sequence 2.
2) 4-Phospho-L-aspartate => L-Aspartate 4-semialdehyde. Reaction R02291 (SSUJS14_0805), as in step 2 of reaction sequence 2.
3) L-Aspartate 4-semialdehyde => (2S,4S)-4-Hydroxy-2,3,4,5-tetrahydrodipicolinate. L-Aspartate 4-semialdehyde + Pyruvate <=> (2S,4S)-4-Hydroxy-2,3,4,5-tetrahydrodipicolinate + H2O (R10147, EC 4.3.3.7). Catalysed by 4-hydroxy-tetrahydrodipicolinate synthase: SSUJS14_0806.
4) (2S,4S)-4-Hydroxy-2,3,4,5-tetrahydrodipicolinate => 2,3,4,5-Tetrahydrodipicolinate. Reaction R04198 or R04199. No gene is listed for this step.
5) 2,3,4,5-Tetrahydrodipicolinate => N-Acetyl-L-2-amino-6-oxopimelate. Reaction R04364. No gene is listed for this step.
6) N-Acetyl-L-2-amino-6-oxopimelate => N6-Acetyl-LL-2,6-diaminoheptanedioate. N6-Acetyl-LL-2,6-diaminoheptanedioate + 2-Oxoglutarate <=> N-Acetyl-L-2-amino-6-oxopimelate + L-Glutamate (R04467, EC 2.6.1.-). Catalysed by aminotransferase: SSUJS14_0023.
7) N6-Acetyl-LL-2,6-diaminoheptanedioate => LL-2,6-Diaminoheptanedioate. N6-Acetyl-LL-2,6-diaminoheptanedioate + H2O <=> Acetate + LL-2,6-Diaminoheptanedioate (R02733, EC 3.5.1.47). Catalysed by N-acetyldiaminopimelate deacetylase: SSUJS14_2001.
8) LL-2,6-Diaminoheptanedioate => meso-2,6-Diaminoheptanedioate. Reaction R02735. No gene is listed for this step.
9) meso-2,6-Diaminoheptanedioate => L-Lysine. meso-2,6-Diaminoheptanedioate <=> L-Lysine + CO2 (R00451, EC 4.1.1.20). Catalysed by diaminopimelate decarboxylase: SSUJS14_1678.

## Reaction sequence 12 (genes listed for only part of it)
1) L-Aspartate => 4-Phospho-L-aspartate. Reaction R00480 (SSUJS14_1770), as in step 1 of reaction sequence 2.
2) 4-Phospho-L-aspartate => L-Aspartate 4-semialdehyde. Reaction R02291 (SSUJS14_0805), as in step 2 of reaction sequence 2.
3) L-Aspartate 4-semialdehyde => (2S,4S)-4-Hydroxy-2,3,4,5-tetrahydrodipicolinate. Reaction R10147 (SSUJS14_0806), as in step 3 of reaction sequence 11.
4) (2S,4S)-4-Hydroxy-2,3,4,5-tetrahydrodipicolinate => 2,3,4,5-Tetrahydrodipicolinate. Reaction R04198 or R04199. No gene is listed for this step.
5) 2,3,4,5-Tetrahydrodipicolinate => N-Succinyl-2-L-amino-6-oxoheptanedioate. Succinyl-CoA + 2,3,4,5-Tetrahydrodipicolinate + H2O <=> CoA + N-Succinyl-2-L-amino-6-oxoheptanedioate (R04365, EC 2.3.1.117). Catalysed by 2,3,4,5-tetrahydropyridine-2,6-dicarboxylate N-succinyltransferase: SSUJS14_2002.
6) N-Succinyl-2-L-amino-6-oxoheptanedioate => N-Succinyl-LL-2,6-diaminoheptanedioate. Reaction R04475. No gene is listed for this step.
7) N-Succinyl-LL-2,6-diaminoheptanedioate => LL-2,6-Diaminoheptanedioate. N-Succinyl-LL-2,6-diaminoheptanedioate + H2O <=> Succinate + LL-2,6-Diaminoheptanedioate (R02734, EC 3.5.1.18). Catalysed by succinyl-diaminopimelate desuccinylase: SSUJS14_1735.
8) LL-2,6-Diaminoheptanedioate => meso-2,6-Diaminoheptanedioate. Reaction R02735. No gene is listed for this step.
9) meso-2,6-Diaminoheptanedioate => L-Lysine. Reaction R00451 (SSUJS14_1678), as in step 9 of reaction sequence 11.

## Reaction sequence 13
1) Chorismate <=> Prephenate (R01715, EC 5.4.99.5). Catalysed by chorismate mutase: SSUJS14_1505.
2) Prephenate => Phenylpyruvate. Prephenate <=> Phenylpyruvate + H2O + CO2 (R01373, EC 4.2.1.51). Catalysed by prephenate dehydratase: SSUJS14_0563.
3) Phenylpyruvate => L-Phenylalanine. L-Phenylalanine + 2-Oxoglutarate <=> Phenylpyruvate + L-Glutamate (R00694, EC 2.6.1.9). Catalysed by histidinol-phosphate aminotransferase: SSUJS14_0903.

## Reaction sequence 14
1) Chorismate => Prephenate. Reaction R01715 (SSUJS14_1505), as in step 1 of reaction sequence 13.
2) Prephenate => 3-(4-Hydroxyphenyl)pyruvate. Prephenate + NAD+ <=> 3-(4-Hydroxyphenyl)pyruvate + CO2 + NADH + H+ (R01728, EC 1.3.1.12). Catalysed by prephenate dehydrogenase: SSUJS14_1228.
3) 3-(4-Hydroxyphenyl)pyruvate => L-Tyrosine. L-Tyrosine + 2-Oxoglutarate <=> 3-(4-Hydroxyphenyl)pyruvate + L-Glutamate (R00734, EC 2.6.1.9). Catalysed by histidinol-phosphate aminotransferase: SSUJS14_0903.

## Reaction sequence 15 (genes listed for only part of it)
1) Pyruvate => (R)-2-Methylmalate. Reaction R07399. No gene is listed for this step.
2) (R)-2-Methylmalate => 2-Methylmaleate. (R)-2-Methylmalate <=> 2-Methylmaleate + H2O (R03896, EC 4.2.1.35). Catalysed by 3-isopropylmalate/(R)-2-methylmalate dehydratase large subunit: SSUJS14_1905; 3-isopropylmalate/(R)-2-methylmalate dehydratase small subunit: leuD (SSUJS14_1904).
3) 2-Methylmaleate => D-erythro-3-Methylmalate. 2-Methylmaleate + H2O <=> D-erythro-3-Methylmalate (R03898, EC 4.2.1.35). Catalysed by 3-isopropylmalate/(R)-2-methylmalate dehydratase large subunit: SSUJS14_1905; 3-isopropylmalate/(R)-2-methylmalate dehydratase small subunit: leuD.
4) D-erythro-3-Methylmalate => 2-Oxobutanoate. 2-Oxobutanoate + CO2 + NADH + H+ <=> D-erythro-3-Methylmalate + NAD+ (R00994, EC 1.1.1.85). Catalysed by 3-isopropylmalate dehydrogenase: SSUJS14_1906.

## Reaction sequence 16 (genes listed for only part of it)
1) L-Methionine => S-Adenosyl-L-methionine. Orthophosphate + Diphosphate + S-Adenosyl-L-methionine <=> ATP + L-Methionine + H2O (R00177, EC 2.5.1.6). Catalysed by S-adenosylmethionine synthetase: SSUJS14_0654, SSUJS14_1591.
2) S-Adenosyl-L-methionine => S-Adenosyl-L-homocysteine. Reaction R10404. No gene is listed for this step.
3) S-Adenosyl-L-homocysteine => S-Ribosyl-L-homocysteine. S-Adenosyl-L-homocysteine + H2O <=> S-Ribosyl-L-homocysteine + Adenine (R00194, EC 3.2.2.9). Catalysed by adenosylhomocysteine nucleosidase: SSUJS14_1548.
4) S-Ribosyl-L-homocysteine => L-Homocysteine. S-Ribosyl-L-homocysteine <=> (S)-4,5-Dihydroxypentane-2,3-dione + L-Homocysteine (R01291, EC 4.4.1.21). Catalysed by S-ribosylhomocysteine lyase: SSUJS14_0387.
5) L-Homocysteine => L-Cystathionine. Reaction R10305. No gene is listed for this step.
6) L-Cystathionine => L-Cysteine. Reaction R01001. No gene is listed for this step.

## Reaction sequence 17 (genes listed for only part of it)
1) D-Ribulose 5-phosphate + Formaldehyde <=> D-arabino-Hex-3-ulose 6-phosphate. Reaction R05338. No gene is listed for this step.
2) D-arabino-Hex-3-ulose 6-phosphate <=> D-Fructose 6-phosphate. Reaction R05339. No gene is listed for this step.
3) D-Fructose 6-phosphate <=> D-Fructose 1,6-bisphosphate. ATP + D-Fructose 6-phosphate <=> ADP + D-Fructose 1,6-bisphosphate (R00756, EC 2.7.1.11). Catalysed by 6-phosphofructokinase 1: SSUJS14_0506.
4) D-Fructose 1,6-bisphosphate <=> D-Glyceraldehyde 3-phosphate. D-Fructose 1,6-bisphosphate <=> Glycerone phosphate + D-Glyceraldehyde 3-phosphate (R01068, EC 4.1.2.13). Catalysed by fructose-bisphosphate aldolase, class II: SSUJS14_0320.

## Further reactions
* L-Threonine => 2-Oxobutanoate. L-Threonine <=> 2-Oxobutanoate + Ammonia (R00996, EC 4.3.1.19). Catalysed by threonine dehydratase: SSUJS14_1842.
* O-Phospho-L-homoserine => L-Threonine. O-Phospho-L-homoserine + H2O <=> L-Threonine + Orthophosphate (R01466, EC 4.2.3.1). Catalysed by threonine synthase: SSUJS14_0268.
* L-Arogenate => L-Phenylalanine. L-Arogenate <=> L-Phenylalanine + H2O + CO2 (R00691, EC 4.2.1.51). Catalysed by prephenate dehydratase: SSUJS14_0563.
* D-Ribose 5-phosphate => 5-Phospho-alpha-D-ribose 1-diphosphate. ATP + D-Ribose 5-phosphate <=> AMP + 5-Phospho-alpha-D-ribose 1-diphosphate (R01049, EC 2.7.6.1). Catalysed by ribose-phosphate pyrophosphokinase: SSUJS14_0022, SSUJS14_1043.
* 3-(Imidazol-4-yl)-2-oxopropyl phosphate => L-Histidinol phosphate. L-Histidinol phosphate + 2-Oxoglutarate <=> 3-(Imidazol-4-yl)-2-oxopropyl phosphate + L-Glutamate (R03243, EC 2.6.1.9). Catalysed by histidinol-phosphate aminotransferase: SSUJS14_0903.
* 3-Methyl-2-oxobutanoic acid => alpha-Isopropylmalate. alpha-Isopropylmalate + CoA <=> Acetyl-CoA + 3-Methyl-2-oxobutanoic acid + H2O (R01213, EC 2.3.3.13). Catalysed by 2-isopropylmalate synthase: SSUJS14_1907.
* alpha-Isopropylmalate => (2R,3S)-3-Isopropylmalate. (2R,3S)-3-Isopropylmalate <=> alpha-Isopropylmalate (R10170, EC 4.2.1.33). Catalysed by 3-isopropylmalate/(R)-2-methylmalate dehydratase large subunit: SSUJS14_1905; 3-isopropylmalate/(R)-2-methylmalate dehydratase small subunit: leuD.
* (2R,3S)-3-Isopropylmalate => 4-Methyl-2-oxopentanoate. (2R,3S)-3-Isopropylmalate + NAD+ <=> 4-Methyl-2-oxopentanoate + CO2 + NADH + H+ (R10052, EC 1.1.1.85). Catalysed by 3-isopropylmalate dehydrogenase: SSUJS14_1906.
* L-Aspartate => L-Asparagine. ATP + L-Aspartate + Ammonia <=> AMP + Diphosphate + L-Asparagine (R00483, EC 6.3.1.1). Catalysed by aspartate--ammonia ligase: SSUJS14_0433.
* L-Glutamate => L-Glutamine. ATP + L-Glutamate + Ammonia <=> ADP + Orthophosphate + L-Glutamine (R00253, EC 6.3.1.2). Catalysed by glutamine synthetase: SSUJS14_0157.
* L-Threonine <=> Glycine. L-Threonine <=> Glycine + Acetaldehyde (R00751, EC 4.1.2.48). Catalysed by threonine aldolase: SSUJS14_0858.
* Glycine <=> L-Serine. 5,10-Methylenetetrahydrofolate + Glycine + H2O <=> Tetrahydrofolate + L-Serine (R00945, EC 2.1.2.1). Catalysed by glycine hydroxymethyltransferase: glyA (SSUJS14_0933).
* L-Serine => Pyruvate. L-Serine <=> Pyruvate + Ammonia (R00220, EC 4.3.1.17, 4.3.1.19). Catalysed by L-serine dehydratase: sdhB (SSUJS14_2117), SSUJS14_2118; threonine dehydratase: SSUJS14_1842.
* 2-Oxoglutarate <=> L-Glutamate. L-Alanine + 2-Oxoglutarate <=> Pyruvate + L-Glutamate (R00258, EC 2.6.1.2). Catalysed by alanine-synthesizing transaminase: SSUJS14_0329.
* (S)-1-Pyrroline-5-carboxylate => L-Proline. L-Proline + NAD+ <=> (S)-1-Pyrroline-5-carboxylate + NADH + H+ (R01248, EC 1.5.1.2). Catalysed by pyrroline-5-carboxylate reductase: SSUJS14_0521.
* O-Phospho-L-serine => L-Cysteine. O-Phospho-L-serine + Hydrogen sulfide <=> L-Cysteine + Orthophosphate (R07274, EC 2.5.1.47). Catalysed by cysteine synthase: cysM.
* L-Leucine <=> 4-Methyl-2-oxopentanoate. L-Leucine + 2-Oxoglutarate <=> 4-Methyl-2-oxopentanoate + L-Glutamate (R01090, EC 2.6.1.42). Catalysed by branched-chain amino acid aminotransferase: SSUJS14_0855.

Name of this pathway: Biosynthesis of amino acids - Streptococcus suis JS14 (serotype 14)
KEGG pathway sui01230
Class: Pathway map

## Modules complete in this genome
* Valine/isoleucine biosynthesis, pyruvate => valine / 2-oxobutanoate => isoleucine (M00019)
* Serine biosynthesis, glycerate-3P => serine (M00020)
* Cysteine biosynthesis, serine => cysteine (M00021)
* Citrate cycle, first carbon oxidation, oxaloacetate => 2-oxoglutarate (M00010)
* Glycolysis, core module involving three-carbon compounds (M00002)
* PRPP biosynthesis, ribose-5P => PRPP (M00005)
* Pentose phosphate pathway, non-oxidative phase, fructose-6P => ribose-5P (M00007)
* Proline biosynthesis, glutamate => proline (M00015)
* Methionine biosynthesis, aspartate => homoserine => methionine (M00017)
* Threonine biosynthesis, aspartate => homoserine => threonine (M00018)
* Isoleucine biosynthesis, threonine => 2-oxobutanoate => isoleucine (M00570)
* Leucine biosynthesis, 2-oxoisovalerate => 2-oxoisocaproate (M00432)
* Arginine biosynthesis, ornithine => arginine (M00844)
